# De Novo Triacylglycerol Biosynthesis TG(18:1(11Z)/18:3(6Z,9Z,12Z)/18:2(9Z,12Z)) (SMP0021945, PW022820)

Organism: Homo sapiens
Category: Metabolite Pathway / Metabolic

## Description
A triglyceride (TG, triacylglycerol, TAG, or triacylglyceride) is an ester derived from glycerol and three fatty acids. Triglycerides are the main constituents of body fat in humans and other animals, as well as vegetable fat. They are also present in the blood to enable the bidirectional transference of adipose fat and blood glucose from the liver, and are a major component of human skin oils. (Wikipedia) De novo biosynthesis of triglycerides is also known as the phosphatidic acid pathway, and it is mainly associated with the liver and adipose tissue. All membrane-localized enzymes are coloured dark green in the image. First, dihydroxyacetone phosphate (or glycerone phosphate) from glycolysis is used by the cytosolic enzyme glycerol-3-phosphate dehydrogenase [NAD(+)] to synthesize sn-glycerol 3-phosphate. Second, the mitochondrial outer membrane enzyme glycerol-3-phosphate acyltransferase esterifies an acyl-group to the sn-1 position of sn-glycerol 3-phosphate to form 1-acyl-sn-glycerol 3-phosphate (lysophosphatidic acid or LPA). The next three steps are localized to the endoplasmic reticulum membrane. The enzyme 1-acyl-sn-glycerol-3-phosphate acyltransferase converts LPA into phosphatidic acid (1,2-diacyl-sn-glycerol 3-phosphate) by esterifying an acyl-group to the sn-2 position of the glycerol backbone. Next, magnesium-dependent phosphatidate phosphatase catalyzes the conversion of phosphatidic acid into diacylglycerol. Last, the enzyme diacylglycerol O-acyltransferase synthesizes triacylglycerol from diacylglycerol and a fatty acyl-CoA.

## Reactions and transport
1. NADH + Dihydroxyacetone phosphate + Hydrogen Ion => NAD + Glycerol 3-phosphate; catalyst: Glycerol-3-phosphate dehydrogenase [NAD(+)], cytoplasmic (GPD1)
2. Glycerol 3-phosphate + cis-Vaccenoyl-CoA => Coenzyme A + LPA(18:1(11Z)/0:0); catalyst: Glycerol-3-phosphate acyltransferase 1, mitochondrial (GPAM)
3. gamma-Linolenoyl-CoA + LPA(18:1(11Z)/0:0) => Coenzyme A + PA(18:1(11Z)/18:3(6Z,9Z,12Z)); catalyst: 1-acyl-sn-glycerol-3-phosphate acyltransferase alpha (AGPAT1)
4. PA(18:1(11Z)/18:3(6Z,9Z,12Z)) + Water => DG(18:1(11Z)/18:3(6Z,9Z,12Z)/0:0) + Phosphate; catalyst: Phosphatidate phosphatase LPIN1 (LPIN1)
5. Linoleoyl-CoA + DG(18:1(11Z)/18:3(6Z,9Z,12Z)/0:0) => TG(18:1(11Z)/18:3(6Z,9Z,12Z)/18:2(9Z,12Z)) + Coenzyme A; catalyst: Diacylglycerol O-acyltransferase 1 (DGAT1)

## Linked pathways
Glycolysis via Dihydroxyacetone phosphate

## Proteins
Glycerol-3-phosphate acyltransferase 1, mitochondrial (GPAM, Q9HCL2); Glycerol-3-phosphate dehydrogenase [NAD(+)], cytoplasmic (GPD1, P21695); 1-acyl-sn-glycerol-3-phosphate acyltransferase alpha (AGPAT1, Q99943); Diacylglycerol O-acyltransferase 1 (DGAT1, O75907); Phosphatidate phosphatase LPIN1 (LPIN1, Q14693)

## Metabolites
Coenzyme A; DG(18:1(11Z)/18:3(6Z,9Z,12Z)/0:0); Dihydroxyacetone phosphate; Glycerol 3-phosphate; Hydrogen Ion; LPA(18:1(11Z)/0:0); Linoleoyl-CoA; NAD; NADH; PA(18:1(11Z)/18:3(6Z,9Z,12Z)); Phosphate; TG(18:1(11Z)/18:3(6Z,9Z,12Z)/18:2(9Z,12Z)); Water; cis-Vaccenoyl-CoA; gamma-Linolenoyl-CoA

## References
PMID 18238778, PMID 21873652, PMID 16214399, PMID 8944226, PMID 24549054, PMID 7772607, PMID 14702039, PMID 17974005